Fatty acid synthesis in Latilactobacillus curvatus
Subsystem of Latilactobacillus_curvatus_ELA204092_testmultiplegenomes (TheMEMOLab/SalmonMicrobialGenomeAtlas_SMGA), a genome-scale metabolic model of Latilactobacillus curvatus. It holds 6 reactions and 1 gene.

- acyl carrier protein + ATP + tetradecanoate (n-C14:0) → AMP + Myristoyl-ACP (n-C14:0ACP) + Diphosphate in the cytosol. acyl-[acyl-carrier-protein] synthetase (n-C14:0) (EC 6.2.1.20), no gene assigned.
- acyl carrier protein + ATP + tetradecenoate (n-C14:1) → AMP + Diphosphate + cis-tetradec-7-enoyl-[acyl-carrier protein] (n-C14:1) in the cytosol. acyl-[acyl-carrier-protein] synthetase  (n-C14:1) (EC 6.2.1.20), encoded by Latilactobacillus_curvatus_ELA204092__testmultiplegenomes.RAST.CDS.1478.
- acyl carrier protein + ATP + Hexadecenoate (n-C16:1) → AMP + cis-hexadec-9-enoyl-[acyl-carrier protein] (n-C16:1) + Diphosphate in the cytosol. acyl-[acyl-carrier-protein] synthetase  (n-C16:1), encoded by Latilactobacillus_curvatus_ELA204092__testmultiplegenomes.RAST.CDS.1478.
- acyl carrier protein + ATP + laurate → AMP + Dodecanoyl-ACP (n-C12:0ACP) + Diphosphate in the cytosol. acyl-[acyl-carrier-protein] synthetase  (n-C12:0) (EC 6.2.1.), encoded by Latilactobacillus_curvatus_ELA204092__testmultiplegenomes.RAST.CDS.1478.
- Dodecanoyl-ACP (n-C12:0ACP) + 2 H+ + Malonyl-[acyl-carrier protein] + NADPH → (R)-3-Hydroxytetradecanoyl-[acyl-carrier protein] + acyl carrier protein + CO2 + NADP+ in the cytosol. 3-hydroxy-myristoyl-ACP synthesis, no gene assigned.
- acyl carrier protein + ATP + Decanoate (n-C10:0) → AMP + Decanoyl-ACP (n-C10:0ACP) + Diphosphate in the cytosol. acyl-[acyl-carrier-protein] synthetase  (n-C10:0) (EC 6.2.1.20), encoded by Latilactobacillus_curvatus_ELA204092__testmultiplegenomes.RAST.CDS.1478.